AGORA2 Escherichia coli MS 78 1: Cholesterol metabolism
Organism: Escherichia coli MS 78 1
4 reactions and 4 genes.

1. Dimethylallyltranstransferase (DMATT), EC 2.5.1.1
   Dimethylallyl diphosphate + Isopentenyl diphosphate => Geranyl diphosphate + Diphosphate  (cytosol)
   Genes: unknown gene and HMPREF9535_RS16185 and unknown gene and (WP_000347235.1 or HMPREF9535_RS00430)

2. Geranyltranstransferase (GRTT), EC 2.5.1.10
   Geranyl diphosphate + Isopentenyl diphosphate => Farnesyl diphosphate + Diphosphate  (cytosol)
   Genes: (unknown gene and HMPREF9535_RS16185 and unknown gene and (WP_000347235.1 or HMPREF9535_RS00430)) or (WP_000347235.1 or HMPREF9535_RS00430)

3. Farnesyltranstransferase (FRTT), EC 2.5.1.29
   Farnesyl diphosphate + Isopentenyl diphosphate => 2-trans,6-trans,10-trans-geranylgeranyl diphosphate(3-) + Diphosphate  (cytosol)
   Genes: HMPREF9535_RS16185

4. Farnesyltranstransferase (Trans, Trans, Cis-Geranylgeranyl Diphosphate-Generating) (FT), EC 2.5.1.-
   Farnesyl diphosphate + Isopentenyl diphosphate => Diphosphate + trans,trans,cis-Geranylgeranyl diphosphate  (cytosol)
   Genes: HMPREF9535_RS03080

Genes: HMPREF9535_RS16185, WP_000347235.1, HMPREF9535_RS00430, HMPREF9535_RS03080